One subsystem of Path2Models BMID000000142487, a genome-scale metabolic model of Escherichia coli (strain ATCC 55124 / KO11): 17 reactions and 25 genes.
The model assigns no subsystems; reactions are grouped by the KEGG pathway of their KEGG reaction, so a group may be only a fragment of its pathway. Arrows are two-way because the pipeline did not curate directions.

1. O3-acetyl-L-serine:hydrogen-sulfide 2-amino-2-carboxyethyltransferase, EC 2.5.1.47, 2.5.1.49, 2.5.1.65, 4.2.99.8
   acetate + L-cysteine zwitterion <=> O-acetyl-L-serine zwitterion + hydrogen sulfide  (intracellular)
   Genes: KO11_10710 or KO11_10740 or MetaCyc_GI1Q_1334_MONOMER or MetaCyc_GI1Q_1340_MONOMER

2. acetyl-CoA:L-serine O-acetyltransferase, EC 2.3.1.30
   CoA + O-acetyl-L-serine zwitterion <=> acetyl-CoA(4-) + L-serine  (intracellular)
   Genes: KO11_04650 or MetaCyc_GI1Q_114_MONOMER

3. O4-succinyl-L-homoserine:hydrogen sulfide S-(3-amino-3-carboxypropyl)transferase, EC 2.5.1.-, 2.5.1.48, 4.2.99.9
   O-succinyl-L-homoserinate(1-) + hydrogen sulfide <=> homocysteine zwitterion + succinate(2-)  (intracellular)
   Genes: KO11_02635

4. Taurine, 2-oxoglutarate:O2 oxidoreductase (sulfite-forming), EC 1.14.11.17
   CO(2) + ammonioacetaldehyde + succinate(2-) + HSO(3)(-) <=> 2-oxoglutarate + taurine + dioxygen  (intracellular)
   Genes: KO11_21755 or MetaCyc_GI1Q_3543_MONOMER

5. methanesulfonate,NADH:oxygen oxidoreductase, EC 1.14.13.111
   H2O + formaldehyde + NAD(+) + HSO(3)(-) <=> H(+) + NADH(2-) + methanesulfonate + dioxygen  (intracellular)
   Genes: MetaCyc_GI1Q_2945_MONOMER

6. alkanesulfonate, reduced-FMN:oxygen oxidoreductase, EC 1.14.14.5
   2 H(+) + H2O + aldehyde + flavin mononucleotide + HSO(3)(-) <=> FMNH2 + dioxygen + an alkanesulfonate  (intracellular)
   Genes: MetaCyc_GI1Q_2945_MONOMER

7. hydrogen-sulfide:NADP+ oxidoreductase, EC 1.8.1.2, 1.8.2.2
   3 H2O + 3 NADP(+) + hydrogen sulfide <=> 3 H(+) + 3 NADPH + HSO(3)(-)  (intracellular)
   Genes: KO11_09150 or KO11_09155 or MetaCyc_GI1Q_1020_MONOMER or MetaCyc_GI1Q_1021_MONOMER

8. adenosine 3',5'-bisphosphate,sulfite:oxidized-thioredoxin oxidoreductase (3'-phosphoadenosine-5'-phosphosulfate -forming), EC 1.8.4.8
   H(+) + thioredoxin disulfide + adenosine 3',5'-bisphosphate + HSO(3)(-) <=> thioredoxin + 3'-phosphoadenosine-5'-phosphosulfate  (intracellular)
   Genes: KO11_09160 or MetaCyc_GI1Q_1020_MONOMER or MetaCyc_GI1Q_1022_MONOMER

9. ATP:adenylylsulfate 3'-phosphotransferase, EC 2.7.1.25
   H(+) + 3'-phosphoadenosine-5'-phosphosulfate + ADP <=> adenosine 5'-phosphosulfate + ATP  (intracellular)
   Genes: KO11_09225 or KO11_22715 or MetaCyc_GI1Q_1035_MONOMER

10. ATP:sulfate adenylyltransferase, EC 2.7.7.4
   H(+) + ATP + sulfate <=> diphosphate(3-) + adenosine 5'-phosphosulfate  (intracellular)
   Genes: KO11_09215 or KO11_09220 or MetaCyc_GI1Q_1033_MONOMER or MetaCyc_GI1Q_1034_MONOMER

11. 3'-Phospho-5'-adenylyl sulfate 3'-phosphohydrolase, EC 3.1.3.7
   H2O + 3'-phosphoadenosine-5'-phosphosulfate <=> adenosine 5'-phosphosulfate + phosphate  (intracellular)
   Genes: KO11_22715 or KO11_09225

12. ADP:sulfate adenylyltransferase, EC 2.7.7.5
   H(+) + sulfate + ADP <=> adenosine 5'-phosphosulfate + phosphate  (intracellular)
   Genes: KO11_09215 or KO11_09220

13. Adenylylsulfate sulfohydrolase, EC 3.6.2.1
   H2O + adenosine 5'-phosphosulfate <=> 2 H(+) + AMP + sulfate  (intracellular)
   Genes: KO11_09215 or KO11_09220

14. Hydrogen-sulfide:ferredoxin oxidoreductase, EC 1.8.7.1
   8 H(+) + 3 reduced ferredoxin + HSO(3)(-) <=> 3 oxidized ferredoxin + 3 H2O + hydrogen sulfide  (intracellular)
   Genes: KO11_09150 or KO11_09155 or MetaCyc_GI1Q_1020_MONOMER

15. hydrogen-sulfide:acceptor oxidoreductase, EC 1.8.99.1
   3 H2O + hydrogen sulfide + an oxidized electron acceptor <=> 6 H(+) + AH2 + HSO(3)(-)  (intracellular)
   Genes: KO11_09150 or KO11_09155 or MetaCyc_GI1Q_1020_MONOMER

16. thiosulfate:cyanide sulfurtranserase, EC 2.8.1.1
   H(+) + hydrogen cyanide + trioxidosulfanidosulfate(1-) <=> H(+) + isothiocyanic acid + HSO(3)(-)  (intracellular)
   Genes: MetaCyc_GI1Q_321_MONOMER

17. Succinyl-CoA:L-homoserine O-succinyltransferase, EC 2.3.1.46
   CoA + O-succinyl-L-homoserinate(1-) <=> L-homoserine zwitterion + succinyl-CoA(5-)  (intracellular)
   Genes: KO11_02330

Genes: KO11_09215, KO11_09220, MetaCyc_GI1Q_1033_MONOMER, MetaCyc_GI1Q_1034_MONOMER, KO11_09225, KO11_22715, MetaCyc_GI1Q_1035_MONOMER, KO11_02635, KO11_10710, KO11_10740, MetaCyc_GI1Q_1334_MONOMER, MetaCyc_GI1Q_1340_MONOMER, KO11_04650, MetaCyc_GI1Q_114_MONOMER, KO11_02330, KO11_21755, MetaCyc_GI1Q_3543_MONOMER, KO11_09160, MetaCyc_GI1Q_1020_MONOMER, MetaCyc_GI1Q_1022_MONOMER, KO11_09150, KO11_09155, MetaCyc_GI1Q_1021_MONOMER, MetaCyc_GI1Q_2945_MONOMER, MetaCyc_GI1Q_321_MONOMER

Subsystem: Sulfur metabolism